One subsystem of AGORA2 Acinetobacter baumannii AB TG2030, a genome-scale metabolic model of Acinetobacter baumannii AB TG2030, version 2.01: 24 reactions and 20 genes.

- chorismate + L-glutamine => 4-amino-4-deoxychorismate + L-glutamate in the cytosol. 4-amino-4-deoxychorismate synthase (EC 2.6.1.85), encoded by 1221279.3.2738_22.peg or 1221279.3.3257_21.peg.
- 4-amino-4-deoxychorismate => 4-Aminobenzoate + H+ + Pyruvate in the cytosol. 4-aminobenzoate synthase (EC 4.1.3.38), encoded by 1221279.3.730.peg.
- 2-Amino-4-hydroxy-6-hydroxymethyl-7,8-dihydropteridine + 4-Aminobenzoate => Dihydropteroate + H2O in the cytosol. dihydropteroate synthase (EC 2.5.1.15), encoded by B776_RS0118055.
- ATP + Dihydropteroate + L-glutamate => ADP + 7,8-Dihydrofolate + H+ + phosphate in the cytosol. dihydrofolate synthase (EC 6.3.2.12), encoded by 1221279.3.299_11_19.peg.
- 7,8-Dihydrofolate + NADP+ <=> Folate + NADPH in the cytosol. dihydrofolate reductase (EC 1.5.1.3), encoded by B776_RS0108145.
- 7,8-Dihydrofolate + H+ + NADPH <=> NADP+ + 5,6,7,8-Tetrahydrofolate in the cytosol. Dihydrofolate Reductase (EC 1.5.1.3), encoded by 1221279.3.1539_12.peg.
- ATP + L-glutamate + 5,6,7,8-Tetrahydrofolate => ADP + H+ + phosphate + Tetrahydrofolyl-[Glu](2) in the cytosol. TetrahydrofolateL-glutamate gamma-ligase (ADP-forming) (EC 6.3.2.17), encoded by 1221279.3.299_11_19.peg.
- 2-Amino-4-hydroxy-6-hydroxymethyl-7,8-dihydropteridine diphosphate + 4-Aminobenzoate => Dihydropteroate + Diphosphate in the cytosol. dihydropteroate synthase (EC 2.5.1.15), encoded by 1221279.3.3439.peg.
- 10-Formyltetrahydrofolate + ATP + 4 L-glutamate => 10-formyltetrahydrofolate-[Glu](5) + ADP + 3 H2O + H+ + phosphate in the cytosol. Folylpolyglutamate Synthetase (10Fthf) (EC 6.3.2.17), encoded by B776_RS0101635 and B776_RS0101635.
- 7,8-dihydroneopterin 3-triphosphate(4-) + 3 H2O => Dihydroneopterin + 2 H+ + 3 phosphate in the cytosol. alkaline phosphatase (Dihydroneopterin) (EC 3.1.3.1), encoded by B776_RS0108110.
- Dihydroneopterin => 2-Amino-4-hydroxy-6-hydroxymethyl-7,8-dihydropteridine + glycolaldehyde in the cytosol. dihydroneopterin aldolase (EC 4.1.2.25), encoded by 1221279.3.548_7.peg.
- 2-Amino-4-hydroxy-6-hydroxymethyl-7,8-dihydropteridine + ATP => 2-Amino-4-hydroxy-6-hydroxymethyl-7,8-dihydropteridine diphosphate + AMP + H+ in the cytosol. 2-amino-4-hydroxy-6-hydroxymethyldihydropteridine diphosphokinase (EC 2.7.6.3), encoded by 1221279.3.1415.peg or 1221279.3.549.peg.
- meso-2,6-Diaminoheptanedioate + H2O + NADP+ <=> H+ + L-2-Amino-6-oxopimelate + NADPH + Ammonium in the cytosol. Meso-diaminopimelate D-dehydrogenase (EC 1.4.1.16), encoded by 1221279.3.801.peg.
- 7,8-dihydroneopterin 3-triphosphate(4-) + H2O => Dihydroneopterin monophosphate + H+ + Diphosphate in the cytosol. Dihydroneopterin triphosphate pyrophosphatase (EC 3.6.1.-), no gene assigned.
- Dihydroneopterin monophosphate + H2O => Dihydroneopterin + phosphate in the cytosol. Dihydroneopterin monophosphate dephosphorylase (EC 3.6.1.-), no gene assigned.
- 5-formyltetrahydrofolate(2-) + ATP => ADP + 5,10-Methenyltetrahydrofolate + phosphate in the cytosol. 5-Formethyltetrahydrofolate Cyclo-Ligase (EC 6.3.3.2), encoded by B776_RS0115920.
- H2O + 5,10-Methenyltetrahydrofolate <=> 10-Formyltetrahydrofolate + H+ in the cytosol. Methenyltetrahydrofolate Cyclohydrolase (EC 3.5.4.9), encoded by B776_RS0104505 and B776_RS0104505.
- 10-Formyltetrahydrofolate + H2O => Formate + H+ + 5,6,7,8-Tetrahydrofolate in the cytosol. formyltetrahydrofolate deformylase (EC 3.5.1.10), encoded by B776_RS0108175.
- 5,10-Methylenetetrahydrofolate + NADP+ <=> 5,10-Methenyltetrahydrofolate + NADPH in the cytosol. Methylenetetrahydrofolate Dehydrogenase (NADP) (EC 1.5.1.5), encoded by B776_RS0104505 and B776_RS0104505.
- 5-Methyltetrahydrofolate + NADP+ <=> 2 H+ + 5,10-Methylenetetrahydrofolate + NADPH in the cytosol. methylenetetrahydrofolate reductase NADPH2 (EC 1.5.1.20), encoded by B776_RS0117680 or B776_RS0116990.
- GTP + H2O => Formamidopyrimidine nucleoside triphosphate in the cytosol. GTP 7, 8-8, 9-Dihydrolase (EC 3.5.4.16), encoded by B776_RS0117120.
- Formamidopyrimidine nucleoside triphosphate + H2O => 2,5-Diaminopyrimidine nucleoside triphosphate + Formate + H+ in the cytosol. Formamidopyrimidine Nucleoside Triphosphate 7, 8-8, 9-Dihydrolase (EC 3.5.4.16), encoded by B776_RS0117120.
- 2,5-Diaminopyrimidine nucleoside triphosphate => 2,5-Diamino-6-(5-triphosphoryl-3,4-trihydroxy-2-oxopentyl)- amino-4-oxopyrimidine in the cytosol. GTP 7, 8-8, 9-Dihydrolase (EC 3.5.4.16), encoded by B776_RS0117120.
- 7,8-dihydroneopterin 3-triphosphate(4-) + H2O => 2,5-Diamino-6-(5-triphosphoryl-3,4-trihydroxy-2-oxopentyl)- amino-4-oxopyrimidine in the cytosol. 2-Amino-4-Hydroxy-6- (Erythro-1, 2, 3-Trihydroxypropyl) Dihydropteridine Triphosphate 7, 8-8, 9-Dihydrolase (EC 3.5.4.16), encoded by B776_RS0117120.

Genes: 1221279.3.730.peg, 1221279.3.2738_22.peg, 1221279.3.3257_21.peg, B776_RS0108110, 1221279.3.801.peg, B776_RS0108145, 1221279.3.1539_12.peg, 1221279.3.299_11_19.peg, 1221279.3.548_7.peg, B776_RS0118055, 1221279.3.3439.peg, B776_RS0101635, B776_RS0115920, B776_RS0108175, 1221279.3.1415.peg, 1221279.3.549.peg, B776_RS0117680, B776_RS0116990, B776_RS0104505, B776_RS0117120

Subsystem: Folate metabolism